SRR9274619.asm1 (Gibbons-Lab/2021_microbiome_course_data): Oxidative Phosphorylation
Organism: an organism or community that the file does not name
13 reactions and 15 genes.
The model file names no subsystems; reactions are grouped by the subsystem or pathway that their identifiers have in BiGG, VMH, KEGG or MetaCyc, so a group may be only a fragment of its pathway.

- ADP [cytosol] + 4 H+ [periplasm] + Phosphate [cytosol] <-> ATP [cytosol] + H2O [cytosol] + 3 H+ [cytosol]. ATP synthase (four protons for one ATP) (periplasm) (EC 3.6.3.14), encoded by (k141_7_39 and k141_7_41) or (k141_7_40 and k141_7_41) or (k141_7_39 and k141_7_40 and k141_7_41).
- ATP [cytosol] + Calcium [extracellular space] + H2O [cytosol] -> ADP [cytosol] + Calcium [cytosol] + H+ [cytosol] + Phosphate [cytosol]. Calcium transport via ABC system (EC 3.6.3.8), encoded by k141_24_41.
- H+ + Nicotinamide adenine dinucleotide - reduced + Ubiquinone-8 -> Nicotinamide adenine dinucleotide + Ubiquinol-8 in the cytosol. NADH dehydrogenase (ubiquinone-8 ), encoded by k141_26_18.
- H+ + Nicotinamide adenine dinucleotide phosphate - reduced + Ubiquinone-8 -> Nicotinamide adenine dinucleotide phosphate + Ubiquinol-8 in the cytosol. NADPH Quinone Reductase (Ubiquinone-8), encoded by k141_26_18.
- Nicotinamide adenine dinucleotide + Nicotinamide adenine dinucleotide phosphate - reduced -> Nicotinamide adenine dinucleotide - reduced + Nicotinamide adenine dinucleotide phosphate in the cytosol. NAD transhydrogenase (EC 1.6.1.1, 1.6.1.2, 1.6.1.3), encoded by k141_6_157 or (k141_6_155 and k141_6_157) or (k141_6_155 and k141_6_156 and k141_6_157).
- ATP + Phosphate -> ADP + Diphosphate in the cytosol. Polyphosphate kinase, encoded by k141_14_20 or k141_26_92.
- ATP + Diphosphate -> ADP + Inorganic triphosphate in the cytosol. Polyphosphate kinase, encoded by k141_14_20 or k141_26_92.
- Flavin adenine dinucleotide reduced + Ubiquinone-8 -> Flavin adenine dinucleotide oxidized + Ubiquinol-8 in the cytosol. Succinate dehyrdogenase, encoded by k141_26_75 and k141_26_76.
- Ubiquinone-8 + Succinate -> Fumarate + Ubiquinol-8 in the cytosol. Succinate dehydrogenase (irreversible), encoded by k141_26_75 or (k141_26_75 and k141_26_76).
- 2 H+ [periplasm] + Nicotinamide adenine dinucleotide - reduced [cytosol] + Nicotinamide adenine dinucleotide phosphate [cytosol] -> 2 H+ [cytosol] + Nicotinamide adenine dinucleotide [cytosol] + Nicotinamide adenine dinucleotide phosphate - reduced [cytosol]. NAD(P) transhydrogenase (periplasm) (EC 1.6.1.1), encoded by k141_6_155 and k141_6_157.
- H+ + Nicotinamide adenine dinucleotide phosphate - reduced + Oxidized thioredoxin -> Nicotinamide adenine dinucleotide phosphate + Reduced thioredoxin in the cytosol. Thioredoxin reductase (NADPH) (EC 1.6.4.5, 1.8.1.9), encoded by k141_14_151 or k141_8_6 or (k141_14_151 and k141_8_6).
- H+ + Menaquinone 8 + Nicotinamide adenine dinucleotide phosphate - reduced -> Menaquinol 8 + Nicotinamide adenine dinucleotide phosphate in the cytosol. NADPH Quinone Reductase (Menaquinone-8), encoded by k141_6_130.
- Menaquinol 8 [cytosol] + Trithionate [periplasm] -> 4 H+ [cytosol] + Menaquinone 8 [cytosol] + Sulfite [periplasm] + Thiosulfate [periplasm]. Trithionate Reductase, no gene assigned.

Genes: k141_7_39, k141_7_41, k141_7_40, k141_24_41, k141_26_18, k141_6_130, k141_6_157, k141_6_155, k141_6_156, k141_14_20, k141_26_92, k141_26_75, k141_26_76, k141_14_151, k141_8_6